Pathway: Glycerophospholipid metabolism - Nostoc sp. NIES-3756
KEGG pathway non00564
Organism: Nostoc sp. NIES-3756 (Prokaryotes > Bacteria > Cyanobacteriota > Nostoc)
Genes are placed on KEGG's reference pathway by orthology. The organism may not use every step.
Class: Metabolism > Lipid metabolism

## Reactions
Phosphatidate => CDP-diacylglycerol. CTP + Phosphatidate <=> Diphosphate + CDP-diacylglycerol (R01799, EC 2.7.7.41). Catalysed by phosphatidate cytidylyltransferase: NOS3756_25970.
1,2-Diacyl-sn-glycerol => Phosphatidate. ATP + 1,2-Diacyl-sn-glycerol <=> ADP + Phosphatidate (R02240, EC 2.7.1.107). Catalysed by diacylglycerol kinase (ATP): NOS3756_30410.
sn-Glycero-3-phosphocholine => sn-Glycerol 3-phosphate + Choline. sn-Glycero-3-phosphocholine + H2O <=> Choline + sn-Glycerol 3-phosphate (R01030, EC 3.1.4.46). Catalysed by glycerophosphoryl diester phosphodiesterase: NOS3756_03370.
sn-Glycerol 3-phosphate <=> Glycerone phosphate. sn-Glycerol 3-phosphate + NAD+ <=> Glycerone phosphate + NADH + H+ (R00842, EC 1.1.1.94). Catalysed by glycerol-3-phosphate dehydrogenase (NAD(P)+): NOS3756_36960.
1-Acyl-sn-glycerol 3-phosphate => Phosphatidate. Phosphatidate + CoA <=> 1-Acyl-sn-glycerol 3-phosphate + Acyl-CoA (R02241, EC 2.3.1.51). Catalysed by 1-acyl-sn-glycerol-3-phosphate acyltransferase: NOS3756_18560.
sn-Glycerol 3-phosphate <=> Glycerone phosphate. sn-Glycerol 3-phosphate + NADP+ <=> Glycerone phosphate + NADPH + H+ (R00844, EC 1.1.1.94). Catalysed by glycerol-3-phosphate dehydrogenase (NAD(P)+): NOS3756_36960.
sn-Glycerol 3-phosphate => 1-Acyl-sn-glycerol 3-phosphate. Acyl phosphate + sn-Glycerol 3-phosphate <=> 1-Acyl-sn-glycerol 3-phosphate + Orthophosphate (R12241, EC 2.3.1.275). Catalysed by acyl phosphate:glycerol-3-phosphate acyltransferase: NOS3756_09840.
sn-Glycero-3-phosphoethanolamine => Ethanolamine + sn-Glycerol 3-phosphate. sn-Glycero-3-phosphoethanolamine + H2O <=> Ethanolamine + sn-Glycerol 3-phosphate (R01470, EC 3.1.4.46). Catalysed by glycerophosphoryl diester phosphodiesterase: NOS3756_03370.
CDP-diacylglycerol => Phosphatidylglycerophosphate. CDP-diacylglycerol + sn-Glycerol 3-phosphate <=> CMP + Phosphatidylglycerophosphate (R01801, EC 2.7.8.5). Catalysed by CDP-diacylglycerol---glycerol-3-phosphate 3-phosphatidyltransferase: NOS3756_03520, NOS3756_44030.
Phosphatidylglycerophosphate => Phosphatidylglycerol. Phosphatidylglycerophosphate + H2O <=> Phosphatidylglycerol + Orthophosphate (R02029, EC 3.1.3.27). Catalysed by phosphatidylglycerophosphatase: NOS3756_04320.
CDP-diacylglycerol + Phosphatidylglycerol => Cardiolipin. Phosphatidylglycerol + CDP-diacylglycerol <=> Cardiolipin + CMP (R02030, EC 2.7.8.41). Catalysed by cardiolipin synthase (CMP-forming): NOS3756_56420.
Phosphatidylglycerol => Cardiolipin. 2 Phosphatidylglycerol <=> Cardiolipin + Glycerol (R07390, EC 2.7.8.-). Catalysed by cardiolipin synthase A/B: NOS3756_12730.
